ubiquinol-8 biosynthesis (eukaryotic) in Bifidobacterium bifidum
Subsystem of 1681.0 (lanl/friendlyNets), a genome-scale metabolic model of Bifidobacterium bifidum. It holds 3 reactions.
The model file names no subsystems; reactions are grouped by the subsystem or pathway that their identifiers have in BiGG, VMH, KEGG or MetaCyc, so a group may be only a fragment of its pathway.

reaction | equation | compartment | EC | gene rule | PMID
RXN-9277 | NADPH + O2 + H+ + 3-Octaprenyl-4-hydroxybenzoate -> 3,4-dihydroxy-5-all-trans-octaprenylbenzoate + H2O + NADP | cytosol | 1.14.13.- | - | -
3-octaprenyl-4,5-dihydroxybenzoate methyltransferase | S-Adenosyl-L-methionine + 3,4-dihydroxy-5-all-trans-octaprenylbenzoate -> S-Adenosyl-homocysteine + H+ + 3-(3,7,11,15,19,23-octamethyltetracosa-2,6,10,14,18,22-hexaenyl) -4-hydroxy-5-methoxy-benzoic acid | cytosol | 2.1.1.114 | - | -
RXN-9283 | 3-(3,7,11,15,19,23-octamethyltetracosa-2,6,10,14,18,22-hexaenyl) -4-hydroxy-5-methoxy-benzoic acid + H+ -> CO2 + 2-Octaprenyl-6-methoxyphenol | cytosol | 4.1.1.- | - | -